NAD Metabolism in an organism or community that the file does not name
Subsystem of SRR9205702.asm1 (Gibbons-Lab/2021_microbiome_course_data), a genome-scale metabolic model of an organism or community that the file does not name. It holds 7 reactions and 6 genes.
The model file names no subsystems; reactions are grouped by the subsystem or pathway that their identifiers have in BiGG, VMH, KEGG or MetaCyc, so a group may be only a fragment of its pathway.

- Deamino-NAD+ + H2O => AMP + 2 H+ + Nicotinate D-ribonucleotide in the cytosol. Deamino-NAD+ nucleotidohydrolase (EC 3.6.1.22, 3.6.1.9), encoded by k141_39_3. KEGG R03004; MetaNetX MNXR97624.
- H2O + Nicotinate D-ribonucleotide => Nicotinate D-ribonucleoside + Phosphate in the cytosol. 5'-nucleotidase (EC 3.1.3.-, 3.1.3.5), encoded by k141_58_63. Rhea 30935, 30936; KEGG R03346; MetaNetX MNXR102027.
- ATP + Deamino-NAD+ + L-Glutamine + H2O => AMP + L-Glutamate + H+ + NAD+ + Diphosphate in the cytosol. Nicotinate-mononucleotide adenylyltransferase (EC 6.3.5.1), encoded by k141_14_44 or k141_27_33. Rhea 24384, 24385; KEGG R00257; MetaNetX MNXR97678.
- H2O + NMN => Phosphate + N Ribosylnicotinamide in the cytosol. Nicotinamide ribonucleotide phosphohydrolase (EC 3.1.3.-, 3.1.3.5), encoded by k141_58_63. Rhea 30815, 30816; KEGG R02323; MetaNetX MNXR101970.
- Phosphate + N Ribosylnicotinamide <=> H+ + Nicotinamide + Alpha-D-Ribose 1-phosphate in the cytosol. Purine nucleoside phosphorylase (EC 2.4.2.1), encoded by k141_30_24 or k141_34_23. KEGG R02294; MetaNetX MNXR103048.
- H+ + Nicotinamide + 5-Phospho-alpha-D-ribose 1-diphosphate => NMN + Diphosphate in the cytosol. NMN synthetase (EC 2.4.2.12), no gene assigned. Rhea 16149, 16150; KEGG R01271; MetaNetX MNXR101911.
- H+ + Nicotinate + Alpha-D-Ribose 1-phosphate => Nicotinate D-ribonucleoside + Phosphate in the cytosol. Nucleotide phosphatase (EC 2.4.2.1), encoded by k141_30_24. KEGG R02295; MetaNetX MNXR102011.

Genes: k141_39_3, k141_14_44, k141_27_33, k141_58_63, k141_30_24, k141_34_23